A KEGG organism pathway
Organism: Balaenoptera musculus (blue whale) (Eukaryotes > Animals > Mammals > Artiodactyla) (part 2 of 15)
Genes are placed on KEGG's reference pathway by orthology. The organism may not use every step.

Reaction sequence 4:
16. 7-Dehydrocholesterol <=> Cholesterol. Cholesterol + NAD+ <=> 7-Dehydrocholesterol + NADH + H+ (R01451, EC 1.3.1.21). Catalysed by 7-dehydrocholesterol reductase: DHCR7 (118899309). Alternatively: Cholesterol + NADP+ <=> 7-Dehydrocholesterol + NADPH + H+ (R01456, EC 1.3.1.21). Catalysed by 7-dehydrocholesterol reductase: DHCR7.

Reaction sequence 5:
1. Dolichyl phosphate <=> N-Acetyl-D-glucosaminyldiphosphodolichol. UDP-N-acetyl-alpha-D-glucosamine + Dolichyl phosphate <=> UMP + N-Acetyl-D-glucosaminyldiphosphodolichol (R05969, EC 2.7.8.15). Catalysed by UDP-N-acetylglucosamine--dolichyl-phosphate N-acetylglucosaminephosphotransferase: DPAGT1 (118900109).
2. N-Acetyl-D-glucosaminyldiphosphodolichol <=> N,N'-Chitobiosyldiphosphodolichol. UDP-N-acetyl-D-glucosamine + N-Acetyl-D-glucosaminyldiphosphodolichol <=> UDP + N,N'-Chitobiosyldiphosphodolichol (R05970, EC 2.4.1.141). Catalysed by beta-1,4-N-acetylglucosaminyltransferase: ALG13 (118888459); beta-1,4-N-acetylglucosaminyltransferase: ALG14 (118891884).
3. N,N'-Chitobiosyldiphosphodolichol <=> (GlcNAc)2 (Man)1 (PP-Dol)1. GDP-D-mannose + N,N'-Chitobiosyldiphosphodolichol <=> GDP + G00003 (R05972, EC 2.4.1.142). Catalysed by beta-1,4-mannosyltransferase: ALG1 (118881514).
4. (GlcNAc)2 (Man)1 (PP-Dol)1 <=> (GlcNAc)2 (Man)2 (PP-Dol)1. GDP-D-mannose + G00003 <=> GDP + G00004 (R05973, EC 2.4.1.132). Catalysed by alpha-1,3/alpha-1,6-mannosyltransferase: ALG2 (118896923).
5. (GlcNAc)2 (Man)2 (PP-Dol)1 <=> (GlcNAc)2 (Man)3 (PP-Dol)1. GDP-D-mannose + G00004 <=> GDP + G00005 (R06238, EC 2.4.1.257). Catalysed by alpha-1,3/alpha-1,6-mannosyltransferase: ALG2.
6. (GlcNAc)2 (Man)3 (PP-Dol)1 <=> (GlcNAc)2 (Man)4 (PP-Dol)1. G00005 + GDP-D-mannose <=> G10526 + GDP (R06127, EC 2.4.1.131). Catalysed by alpha-1,2-mannosyltransferase: ALG11 (118884173).
7. (GlcNAc)2 (Man)4 (PP-Dol)1 <=> (GlcNAc)2 (Man)5 (PP-Dol)1. G10526 + GDP-D-mannose <=> G00006 + GDP (R06128, EC 2.4.1.131). Catalysed by alpha-1,2-mannosyltransferase: ALG11.
8. (GlcNAc)2 (Man)5 (PP-Dol)1 <=> (GlcNAc)2 (Man)6 (PP-Dol)1. Dolichyl phosphate D-mannose + G00006 <=> Dolichyl phosphate + G10595 (R06258, EC 2.4.1.258). Catalysed by alpha-1,3-mannosyltransferase: ALG3 (118894816).
9. (GlcNAc)2 (Man)6 (PP-Dol)1 <=> (GlcNAc)2 (Man)7 (PP-Dol)1. Dolichyl phosphate D-mannose + G10595 <=> Dolichyl phosphate + G10596 (R06259, EC 2.4.1.259). Catalysed by alpha-1,2-mannosyltransferase: ALG9 (118899291).
10. (GlcNAc)2 (Man)7 (PP-Dol)1 <=> (GlcNAc)2 (Man)8 (PP-Dol)1. Dolichyl phosphate D-mannose + G10596 <=> Dolichyl phosphate + G10597 (R06260, EC 2.4.1.260). Catalysed by alpha-1,6-mannosyltransferase: ALG12 (118901775).
11. (GlcNAc)2 (Man)8 (PP-Dol)1 <=> (GlcNAc)2 (Man)9 (PP-Dol)1. Dolichyl phosphate D-mannose + G10597 <=> Dolichyl phosphate + G00007 (R06261, EC 2.4.1.261). Catalysed by alpha-1,2-mannosyltransferase: ALG9.
12. From the substrate of step 1: Dolichyl phosphate <=> Dolichyl beta-D-glucosyl phosphate. UDP-glucose + Dolichyl phosphate <=> UDP + Dolichyl beta-D-glucosyl phosphate (R01005, EC 2.4.1.117). Catalysed by dolichyl-phosphate beta-glucosyltransferase: ALG5 (118884097).
13. Dolichyl beta-D-glucosyl phosphate + (GlcNAc)2 (Man)9 (PP-Dol)1 <=> (Glc)1 (GlcNAc)2 (Man)9 (PP-Dol)1. Dolichyl D-glucosyl phosphate + G00007 <=> Dolichyl phosphate + G10598 (R06262, EC 2.4.1.267). Catalysed by alpha-1,3-glucosyltransferase: ALG6 (118896269).
14. (Glc)1 (GlcNAc)2 (Man)9 (PP-Dol)1 <=> (Glc)2 (GlcNAc)2 (Man)9 (PP-Dol)1. Dolichyl D-glucosyl phosphate + G10598 <=> Dolichyl phosphate + G10599 (R06263, EC 2.4.1.265). Catalysed by alpha-1,3-glucosyltransferase: ALG8 (118899803).
15. (Glc)2 (GlcNAc)2 (Man)9 (PP-Dol)1 <=> (Glc)3 (GlcNAc)2 (Man)9 (PP-Dol)1. Dolichyl D-glucosyl phosphate + G10599 <=> Dolichyl phosphate + G00008 (R06264, EC 2.4.1.256). Catalysed by alpha-1,2-glucosyltransferase: 118902468.

Reaction sequence 6:
1. Acetyl-CoA + Oxaloacetate <=> Citrate. Citrate + CoA <=> Acetyl-CoA + H2O + Oxaloacetate (R00351, EC 2.3.3.1). Catalysed by citrate synthase: CS (118901798).
2. Citrate <=> Isocitrate. Citrate <=> cis-Aconitate + H2O (R01325, EC 4.2.1.3). Catalysed by aconitate hydratase: ACO1 (118896521), ACO2 (118902121). Then: Isocitrate <=> cis-Aconitate + H2O (R01900, EC 4.2.1.3). Catalysed by aconitate hydratase: ACO1, ACO2. Alternatively: Citrate <=> Isocitrate (R01324, EC 4.2.1.3). Catalysed by aconitate hydratase: ACO1, ACO2.
3. Isocitrate <=> 2-Oxoglutarate. Isocitrate + NADP+ <=> Oxalosuccinate + NADPH + H+ (R01899, EC 1.1.1.42). Catalysed by isocitrate dehydrogenase: IDH2 (118891273), IDH1 (118897941). Then: Oxalosuccinate <=> 2-Oxoglutarate + CO2 (R00268, EC 1.1.1.42). Catalysed by isocitrate dehydrogenase: IDH2, IDH1. Alternatively: Isocitrate + NADP+ <=> 2-Oxoglutarate + CO2 + NADPH + H+ (R00267, EC 1.1.1.42). Catalysed by isocitrate dehydrogenase: IDH2, IDH1. Alternatively: Isocitrate + NAD+ <=> 2-Oxoglutarate + CO2 + NADH + H+ (R00709, EC 1.1.1.41). Catalysed by isocitrate dehydrogenase (NAD+): IDH3B (118881104), IDH3G (118888488), IDH3A (118890090), 118898978.
4. 2-Oxoglutarate + Enzyme N6-(lipoyl)lysine => [Dihydrolipoyllysine-residue succinyltransferase] S-succinyldihydrolipoyllysine. 2-Oxoglutarate + Thiamin diphosphate <=> 3-Carboxy-1-hydroxypropyl-ThPP + CO2 (R00621, EC 1.2.4.2). Catalysed by 2-oxoglutarate dehydrogenase E1 component: OGDHL (118883109), OGDH (118900804). Then: 3-Carboxy-1-hydroxypropyl-ThPP + Enzyme N6-(lipoyl)lysine <=> [Dihydrolipoyllysine-residue succinyltransferase] S-succinyldihydrolipoyllysine + Thiamin diphosphate (R03316, EC 1.2.4.2). Catalysed by 2-oxoglutarate dehydrogenase E1 component: OGDHL, OGDH. Alternatively: 2-Oxoglutarate + Enzyme N6-(lipoyl)lysine <=> [Dihydrolipoyllysine-residue succinyltransferase] S-succinyldihydrolipoyllysine + CO2 (R01700, EC 1.2.4.2). Catalysed by 2-oxoglutarate dehydrogenase E1 component: OGDHL, OGDH.
5. [Dihydrolipoyllysine-residue succinyltransferase] S-succinyldihydrolipoyllysine => Succinyl-CoA + Enzyme N6-(dihydrolipoyl)lysine. Succinyl-CoA + Enzyme N6-(dihydrolipoyl)lysine <=> CoA + [Dihydrolipoyllysine-residue succinyltransferase] S-succinyldihydrolipoyllysine (R02570, EC 2.3.1.61). Catalysed by 2-oxoglutarate dehydrogenase E2 component (dihydrolipoamide succinyltransferase): DLST (118890081).
6. Enzyme N6-(dihydrolipoyl)lysine <=> Enzyme N6-(lipoyl)lysine. Enzyme N6-(dihydrolipoyl)lysine + NAD+ <=> Enzyme N6-(lipoyl)lysine + NADH + H+ (R07618, EC 1.8.1.4). Catalysed by dihydrolipoyl dehydrogenase: 118898130, DLD (118900721).
7. Succinyl-CoA <=> Succinate. GTP + Succinate + CoA <=> GDP + Orthophosphate + Succinyl-CoA (R00432, EC 6.2.1.4). Catalysed by succinyl-CoA synthetase alpha subunit: SUCLG1 (118906085); succinyl-CoA synthetase beta subunit: SUCLA2 (118884111), SUCLG2 (118903676). Alternatively: ITP + Succinate + CoA <=> IDP + Orthophosphate + Succinyl-CoA (R00727, EC 6.2.1.4). Catalysed by succinyl-CoA synthetase alpha subunit: SUCLG1; succinyl-CoA synthetase beta subunit: SUCLA2, SUCLG2.
8. Succinate <=> Fumarate. Quinone + Succinate <=> Hydroquinone + Fumarate (R02164, EC 1.3.5.1). Catalysed by succinate dehydrogenase (ubiquinone) flavoprotein subunit: SDHA (118893043); succinate dehydrogenase (ubiquinone) iron-sulfur subunit: SDHB (118895381); succinate dehydrogenase (ubiquinone) cytochrome b560 subunit: SDHC (118895015); succinate dehydrogenase (ubiquinone) membrane anchor subunit: SDHD (118900191).
9. Fumarate <=> (S)-Malate. (S)-Malate <=> Fumarate + H2O (R01082, EC 4.2.1.2). Catalysed by fumarate hydratase, class II: FH (118898502).
10. (S)-Malate <=> Oxaloacetate. (S)-Malate + NAD+ <=> Oxaloacetate + NADH + H+ (R00342, EC 1.1.1.37). Catalysed by malate dehydrogenase: MDH1 (118905888); malate dehydrogenase: MDH2 (118881004).

Reaction sequence 7:
1. beta-D-Glucose 6-phosphate <=> D-Glucono-1,5-lactone 6-phosphate. beta-D-Glucose 6-phosphate + NADP+ <=> D-Glucono-1,5-lactone 6-phosphate + NADPH + H+ (R02736, EC 1.1.1.363, 1.1.1.49). Catalysed by glucose-6-phosphate 1-dehydrogenase: G6PD (118889044); hexose-6-phosphate dehydrogenase: H6PD (118894723). Alternatively: beta-D-Glucose 6-phosphate + NAD+ <=> D-Glucono-1,5-lactone 6-phosphate + NADH + H+ (R10907, EC 1.1.1.363). Catalysed by glucose-6-phosphate 1-dehydrogenase: G6PD.
2. D-Glucono-1,5-lactone 6-phosphate <=> 6-Phospho-D-gluconate. D-Glucono-1,5-lactone 6-phosphate + H2O <=> 6-Phospho-D-gluconate (R02035, EC 3.1.1.31). Catalysed by 6-phosphogluconolactonase: PGLS (118893476); hexose-6-phosphate dehydrogenase: H6PD.
3. 6-Phospho-D-gluconate <=> D-Ribulose 5-phosphate. 6-Phospho-D-gluconate + NADP+ <=> D-Ribulose 5-phosphate + CO2 + NADPH + H+ (R01528, EC 1.1.1.44). Catalysed by 6-phosphogluconate dehydrogenase: PGD (118889740). Alternatively: 6-Phospho-D-gluconate + NAD+ <=> D-Ribulose 5-phosphate + CO2 + NADH + H+ (R10221, EC 1.1.1.343). Catalysed by 6-phosphogluconate dehydrogenase: PGD.
4. D-Ribulose 5-phosphate <=> D-Xylulose 5-phosphate (R01529, EC 5.1.3.1). Catalysed by ribulose-phosphate 3-epimerase: 118884604, RPE (118897858), 118900536.
5. From the product of step 3: D-Ribulose 5-phosphate <=> D-Ribose 5-phosphate. D-Ribose 5-phosphate <=> D-Ribulose 5-phosphate (R01056, EC 5.3.1.6). Catalysed by ribose 5-phosphate isomerase A: 118889538, 118889553, RPIA (118906434).
6. D-Ribose 5-phosphate + D-Xylulose 5-phosphate <=> Sedoheptulose 7-phosphate + D-Glyceraldehyde 3-phosphate. Sedoheptulose 7-phosphate + D-Glyceraldehyde 3-phosphate <=> D-Ribose 5-phosphate + D-Xylulose 5-phosphate (R01641, EC 2.2.1.1). Catalysed by transketolase: TKTL1 (118888174), 118888404, TKTL2 (118895878), TKT (118903521).
7. Sedoheptulose 7-phosphate + D-Glyceraldehyde 3-phosphate <=> D-Erythrose 4-phosphate + D-Fructose 6-phosphate (R08575, EC 2.2.1.2). Catalysed by transaldolase: TALDO1 (118899191).
8. D-Erythrose 4-phosphate + D-Xylulose 5-phosphate <=> D-Fructose 6-phosphate + D-Glyceraldehyde 3-phosphate. D-Fructose 6-phosphate + D-Glyceraldehyde 3-phosphate <=> D-Erythrose 4-phosphate + D-Xylulose 5-phosphate (R01067, EC 2.2.1.1). Catalysed by transketolase: TKTL1, 118888404, TKTL2, TKT.
9. D-Fructose 6-phosphate <=> alpha-D-Glucose 6-phosphate. alpha-D-Glucose 6-phosphate <=> D-Fructose 6-phosphate (R13199, EC 5.3.1.9). Catalysed by glucose-6-phosphate isomerase: GPI (118884540).
10. alpha-D-Glucose 6-phosphate <=> beta-D-Glucose 6-phosphate (R02739, EC 5.3.1.9). Catalysed by glucose-6-phosphate isomerase: GPI.

Reaction sequence 8:
1. alpha-D-Glucose <=> alpha-D-Glucose 6-phosphate. ATP + alpha-D-Glucose <=> ADP + alpha-D-Glucose 6-phosphate (R01786, EC 2.7.1.1, 2.7.1.2). Catalysed by hexokinase: HK1 (118882499), HKDC1 (118883066), HK3 (118893622), HK2 (118906046); glucokinase: GCK (118901272). Alternatively: alpha-D-Glucose + ADP <=> alpha-D-Glucose 6-phosphate + AMP (R09085, EC 2.7.1.147). Catalysed by ADP-dependent glucokinase: ADPGK (118891342).
2. alpha-D-Glucose 6-phosphate <=> D-Fructose 6-phosphate. Reaction R13199 (GPI), as in step 9 of reaction sequence 7.
3. D-Fructose 6-phosphate <=> D-Fructose 1,6-bisphosphate. ATP + D-Fructose 6-phosphate <=> ADP + D-Fructose 1,6-bisphosphate (R00756, EC 2.7.1.11). Catalysed by 6-phosphofructokinase 1: PFKP (118889002), PFKL (118894644), PFKM (118901792).
4. D-Fructose 1,6-bisphosphate <=> Glycerone phosphate + D-Glyceraldehyde 3-phosphate (R01068, EC 4.1.2.13). Catalysed by fructose-bisphosphate aldolase, class I: ALDOA (118881261), ALDOC (118887148), ALDOB (118896621).
5. Glycerone phosphate <=> D-Glyceraldehyde 3-phosphate. D-Glyceraldehyde 3-phosphate <=> Glycerone phosphate (R01015, EC 5.3.1.1). Catalysed by triosephosphate isomerase (TIM): TPI1 (118901682).
6. D-Glyceraldehyde 3-phosphate <=> 3-Phospho-D-glyceroyl phosphate. D-Glyceraldehyde 3-phosphate + Orthophosphate + NAD+ <=> 3-Phospho-D-glyceroyl phosphate + NADH + H+ (R01061, EC 1.2.1.12). Catalysed by glyceraldehyde 3-phosphate dehydrogenase (phosphorylating): GAPDH (118901734), 118903497; glyceraldehyde-3-phosphate dehydrogenase (phosphorylating), spermatogenic: GAPDHS (118884858).
7. 3-Phospho-D-glyceroyl phosphate <=> 3-Phospho-D-glycerate. ATP + 3-Phospho-D-glycerate <=> ADP + 3-Phospho-D-glyceroyl phosphate (R01512, EC 2.7.2.3). Catalysed by phosphoglycerate kinase: PGK1 (118888589), PGK2 (118904044).
8. 3-Phospho-D-glycerate <=> 2-Phospho-D-glycerate. 2-Phospho-D-glycerate <=> 3-Phospho-D-glycerate (R01518, EC 5.4.2.11). Catalysed by 2,3-bisphosphoglycerate-dependent phosphoglycerate mutase: PGAM1 (118882603), PGAM2 (118900711); bisphosphoglycerate/phosphoglycerate mutase: 118891256, BPGM (118901329).
9. 2-Phospho-D-glycerate <=> Phosphoenolpyruvate. 2-Phospho-D-glycerate <=> Phosphoenolpyruvate + H2O (R00658, EC 4.2.1.11). Catalysed by enolase 1/2/3: ENO3 (118886714), ENO1 (118895771), ENO2 (118902711); enolase 4: ENO4 (118882551).
10. Phosphoenolpyruvate <=> Pyruvate. ATP + Pyruvate <=> ADP + Phosphoenolpyruvate (R00200, EC 2.7.1.40). Catalysed by pyruvate kinase: PKM (118888283); pyruvate kinase isozymes R/L: PKLR (118884027).

Reaction sequence 9:
1. Dolichyl phosphate D-mannose + [Protein]-L-serine <=> (Man)1 (Ser/Thr)1. Dolichyl phosphate D-mannose + [Protein]-L-serine <=> Dolichyl phosphate + G13027 (R07620, EC 2.4.1.109). Catalysed by dolichyl-phosphate-mannose-protein mannosyltransferase: POMT2 (118889780), POMT1 (118896733).
2. (Man)1 (Ser/Thr)1 <=> (GlcNAc)1 (Man)1 (Ser/Thr)1. UDP-N-acetyl-D-glucosamine + G13027 <=> UDP + G13087 (R11407, EC 2.4.1.312). Catalysed by protein O-mannose beta-1,4-N-acetylglucosaminyltransferase: POMGNT2 (118904460).
3. (GlcNAc)1 (Man)1 (Ser/Thr)1 <=> O-mannose core M3. G13087 + UDP-N-acetyl-D-galactosamine <=> O-mannose core M3 + UDP (R12292, EC 2.4.1.313). Catalysed by beta-1,3-N-acetylgalactosaminyltransferase 2: B3GALNT2 (118882346).
4. O-mannose core M3 <=> Phospho-core M3. O-mannose core M3 + ATP <=> Phospho-core M3 + ADP (R12293, EC 2.7.1.183). Catalysed by glycoprotein-mannosyl O6-kinase: POMK (118887963).
5. New starting compound: CTP + D-Ribitol 5-phosphate <=> CDP-ribitol. CTP + D-Ribitol 5-phosphate <=> Diphosphate + CDP-ribitol (R02921, EC 2.7.7.40). Catalysed by D-ribitol-5-phosphate cytidylyltransferase: CRPPA (118900802).
6. CDP-ribitol + Phospho-core M3 <=> (GalNAc)1 (GlcNAc)1 (Man)1 (Rib-ol)1 (P)2 (Ser/Thr)1. Phospho-core M3 + CDP-ribitol <=> G13093 + CMP (R12294, EC 2.7.8.-). Catalysed by fukutin: FKTN (118897049).
7. (GalNAc)1 (GlcNAc)1 (Man)1 (Rib-ol)1 (P)2 (Ser/Thr)1 <=> (GalNAc)1 (GlcNAc)1 (Man)1 (Rib-ol)2 (P)3 (Ser/Thr)1. G13093 + CDP-ribitol <=> G13094 + CMP (R12295, EC 2.7.8.-). Catalysed by fukutin-related protein: FKRP (118884528).
8. (GalNAc)1 (GlcNAc)1 (Man)1 (Rib-ol)2 (P)3 (Ser/Thr)1 <=> (GalNAc)1 (GlcNAc)1 (Man)1 (Rib-ol)2 (Xyl)1 (P)3 (Ser/Thr)1. UDP-D-xylose + G13094 <=> UDP + G13095 (R12244, EC 2.4.2.61). Catalysed by alpha-dystroglycan beta1,4-xylosyltransferase: RXYLT1 (118902583).
9. (GalNAc)1 (GlcNAc)1 (Man)1 (Rib-ol)2 (Xyl)1 (P)3 (Ser/Thr)1 <=> (GalNAc)1 (GlcA)1 (GlcNAc)1 (Man)1 (Rib-ol)2 (Xyl)1 (P)3 (Ser/Thr)1. G13095 + UDP-D-glucuronate <=> G13096 + UDP (R12296, EC 2.4.1.-). Catalysed by beta-1,4-glucuronyltransferase 1: B4GAT1 (118899432).
10. (GalNAc)1 (GlcA)1 (GlcNAc)1 (Man)1 (Rib-ol)2 (Xyl)1 (P)3 (Ser/Thr)1 <=> (GalNAc)1 (GlcA)1 (GlcNAc)1 (Man)1 (Rib-ol)2 (Xyl)2 (P)3 (Ser/Thr)1. G13096 + UDP-D-xylose <=> G13097 + UDP (R12297, EC 2.4.2.-). Catalysed by glycosyltransferase-like protein LARGE: LARGE2 (118900171), LARGE1 (118901557).
11. (GalNAc)1 (GlcA)1 (GlcNAc)1 (Man)1 (Rib-ol)2 (Xyl)2 (P)3 (Ser/Thr)1 <=> (GalNAc)1 (GlcA)2 (GlcNAc)1 (Man)1 (Rib-ol)2 (Xyl)2 (P)3 (Ser/Thr)1. G13097 + UDP-D-glucuronate <=> G13098 + UDP (R12298, EC 2.4.1.-). Catalysed by glycosyltransferase-like protein LARGE: LARGE2, LARGE1.

Reaction sequence 10 (genes listed for only part of it):
1. 5-Phospho-alpha-D-ribose 1-diphosphate + L-Glutamine <=> 5-Phosphoribosylamine. 5-Phosphoribosylamine + Diphosphate + L-Glutamate <=> L-Glutamine + 5-Phospho-alpha-D-ribose 1-diphosphate + H2O (R01072, EC 2.4.2.14). Catalysed by amidophosphoribosyltransferase: PPAT (118895968).
2. 5-Phosphoribosylamine <=> 5'-Phosphoribosylglycinamide. ATP + 5-Phosphoribosylamine + Glycine <=> ADP + Orthophosphate + 5'-Phosphoribosylglycinamide (R04144, EC 6.3.4.13). Catalysed by phosphoribosylamine--glycine ligase / phosphoribosylglycinamide formyltransferase / phosphoribosylformylglycinamidine cyclo-ligase: GART (118894582).
3. 5'-Phosphoribosylglycinamide <=> 5'-Phosphoribosyl-N-formylglycinamide. 10-Formyltetrahydrofolate + 5'-Phosphoribosylglycinamide <=> Tetrahydrofolate + 5'-Phosphoribosyl-N-formylglycinamide (R04325, EC 2.1.2.2). Catalysed by phosphoribosylamine--glycine ligase / phosphoribosylglycinamide formyltransferase / phosphoribosylformylglycinamidine cyclo-ligase: GART.
4. 5'-Phosphoribosyl-N-formylglycinamide <=> 2-(Formamido)-N1-(5'-phosphoribosyl)acetamidine. ATP + 5'-Phosphoribosyl-N-formylglycinamide + L-Glutamine + H2O <=> ADP + Orthophosphate + 2-(Formamido)-N1-(5'-phosphoribosyl)acetamidine + L-Glutamate (R04463, EC 6.3.5.3). Catalysed by phosphoribosylformylglycinamidine synthase: PFAS (118887003).
5. 2-(Formamido)-N1-(5'-phosphoribosyl)acetamidine <=> Aminoimidazole ribotide. ATP + 2-(Formamido)-N1-(5'-phosphoribosyl)acetamidine <=> ADP + Orthophosphate + Aminoimidazole ribotide (R04208, EC 6.3.3.1). Catalysed by phosphoribosylamine--glycine ligase / phosphoribosylglycinamide formyltransferase / phosphoribosylformylglycinamidine cyclo-ligase: GART.
6. Aminoimidazole ribotide <=> 5-Carboxyamino-1-(5-phospho-D-ribosyl)imidazole. Reaction R07404. No gene is listed for this step.
7. 5-Carboxyamino-1-(5-phospho-D-ribosyl)imidazole <=> 1-(5-Phospho-D-ribosyl)-5-amino-4-imidazolecarboxylate. Reaction R07405. No gene is listed for this step.
Alternative to steps 6-7: Aminoimidazole ribotide <=> 1-(5-Phospho-D-ribosyl)-5-amino-4-imidazolecarboxylate. 1-(5-Phospho-D-ribosyl)-5-amino-4-imidazolecarboxylate <=> Aminoimidazole ribotide + CO2 (R04209, EC 4.1.1.21). Catalysed by phosphoribosylaminoimidazole carboxylase / phosphoribosylaminoimidazole-succinocarboxamide synthase: PAICS (118895967).
8. 1-(5-Phospho-D-ribosyl)-5-amino-4-imidazolecarboxylate <=> 1-(5'-Phosphoribosyl)-5-amino-4-(N-succinocarboxamide)-imidazole. ATP + 1-(5-Phospho-D-ribosyl)-5-amino-4-imidazolecarboxylate + L-Aspartate <=> ADP + Orthophosphate + 1-(5'-Phosphoribosyl)-5-amino-4-(N-succinocarboxamide)-imidazole (R04591, EC 6.3.2.6). Catalysed by phosphoribosylaminoimidazole carboxylase / phosphoribosylaminoimidazole-succinocarboxamide synthase: PAICS.
9. 1-(5'-Phosphoribosyl)-5-amino-4-(N-succinocarboxamide)-imidazole <=> 1-(5'-Phosphoribosyl)-5-amino-4-imidazolecarboxamide. 1-(5'-Phosphoribosyl)-5-amino-4-(N-succinocarboxamide)-imidazole <=> Fumarate + 1-(5'-Phosphoribosyl)-5-amino-4-imidazolecarboxamide (R04559, EC 4.3.2.2). Catalysed by adenylosuccinate lyase: ADSL (118902445).
10. 1-(5'-Phosphoribosyl)-5-amino-4-imidazolecarboxamide <=> 1-(5'-Phosphoribosyl)-5-formamido-4-imidazolecarboxamide. 10-Formyltetrahydrofolate + 1-(5'-Phosphoribosyl)-5-amino-4-imidazolecarboxamide <=> Tetrahydrofolate + 1-(5'-Phosphoribosyl)-5-formamido-4-imidazolecarboxamide (R04560, EC 2.1.2.3). Catalysed by phosphoribosylaminoimidazolecarboxamide formyltransferase / IMP cyclohydrolase: ATIC (118898417).
11. 1-(5'-Phosphoribosyl)-5-formamido-4-imidazolecarboxamide <=> IMP. IMP + H2O <=> 1-(5'-Phosphoribosyl)-5-formamido-4-imidazolecarboxamide (R01127, EC 3.5.4.10). Catalysed by phosphoribosylaminoimidazolecarboxamide formyltransferase / IMP cyclohydrolase: ATIC.

Reaction sequence 11:
1. L-Lysine <=> N6-(L-1,3-Dicarboxypropyl)-L-lysine. N6-(L-1,3-Dicarboxypropyl)-L-lysine + NADP+ + H2O <=> L-Lysine + 2-Oxoglutarate + NADPH + H+ (R00716, EC 1.5.1.8). Catalysed by alpha-aminoadipic semialdehyde synthase: AASS (118900596).
2. N6-(L-1,3-Dicarboxypropyl)-L-lysine <=> L-2-Aminoadipate 6-semialdehyde. N6-(L-1,3-Dicarboxypropyl)-L-lysine + NAD+ + H2O <=> L-Glutamate + L-2-Aminoadipate 6-semialdehyde + NADH + H+ (R02313, EC 1.5.1.9). Catalysed by alpha-aminoadipic semialdehyde synthase: AASS.
3. L-2-Aminoadipate 6-semialdehyde <=> L-2-Aminoadipate. L-2-Aminoadipate 6-semialdehyde + NAD+ + H2O <=> L-2-Aminoadipate + NADH + H+ (R03102, EC 1.2.1.31). Catalysed by aldehyde dehydrogenase family 7 member A1: 118892669, ALDH7A1 (118893577). Alternatively: L-2-Aminoadipate 6-semialdehyde + NADP+ + H2O <=> L-2-Aminoadipate + NADPH + H+ (R03103, EC 1.2.1.31). Catalysed by aldehyde dehydrogenase family 7 member A1: 118892669, ALDH7A1.
4. L-2-Aminoadipate <=> 2-Oxoadipate. L-2-Aminoadipate + 2-Oxoglutarate <=> 2-Oxoadipate + L-Glutamate (R01939, EC 2.6.1.39). Catalysed by kynurenine/2-aminoadipate aminotransferase: 118896587, AADAT (118896589).
5. 2-Oxoadipate + Enzyme N6-(lipoyl)lysine => [Dihydrolipoyllysine-residue succinyltransferase] S-glutaryldihydrolipoyllysine. 2-Oxoadipate + Enzyme N6-(lipoyl)lysine <=> [Dihydrolipoyllysine-residue succinyltransferase] S-glutaryldihydrolipoyllysine + CO2 (R01940, EC 1.2.4.-). Catalysed by 2-oxoadipate dehydrogenase E1 component: DHTKD1 (118890593). Alternatively: 2-Oxoadipate + Thiamin diphosphate <=> 4-Carboxy-1-hydroxybutyryl-ThPP + CO2 (R13166, EC 1.2.4.-). Catalysed by 2-oxoadipate dehydrogenase E1 component: DHTKD1. Then: 4-Carboxy-1-hydroxybutyryl-ThPP + Enzyme N6-(lipoyl)lysine <=> [Dihydrolipoyllysine-residue succinyltransferase] S-glutaryldihydrolipoyllysine + Thiamin diphosphate (R13167, EC 1.2.4.-). Catalysed by 2-oxoadipate dehydrogenase E1 component: DHTKD1.
6. [Dihydrolipoyllysine-residue succinyltransferase] S-glutaryldihydrolipoyllysine => Glutaryl-CoA. Glutaryl-CoA + Enzyme N6-(dihydrolipoyl)lysine <=> CoA + [Dihydrolipoyllysine-residue succinyltransferase] S-glutaryldihydrolipoyllysine (R02571, EC 2.3.1.61). Catalysed by 2-oxoglutarate dehydrogenase E2 component (dihydrolipoamide succinyltransferase): DLST.
Alternative to steps 5-6: 2-Oxoadipate <=> Glutaryl-CoA. 2-Oxoadipate + CoA + NAD+ <=> Glutaryl-CoA + CO2 + NADH + H+ (R01933, EC 1.2.1.-). Catalysed by dihydrolipoyl dehydrogenase: 118898130, DLD; 2-oxoglutarate dehydrogenase E2 component (dihydrolipoamide succinyltransferase): DLST; 2-oxoadipate dehydrogenase E1 component: DHTKD1.
7. New starting compound: Enzyme N6-(dihydrolipoyl)lysine <=> Enzyme N6-(lipoyl)lysine. Reaction R07618 (118898130, DLD), as in step 6 of reaction sequence 6.
8. From the product of step 6: Glutaryl-CoA <=> Crotonoyl-CoA. Glutaryl-CoA + Electron-transferring flavoprotein <=> Crotonoyl-CoA + Reduced electron-transferring flavoprotein + CO2 (R02488, EC 1.3.8.6). Catalysed by glutaryl-CoA dehydrogenase: GCDH (118892013).
9. Crotonoyl-CoA <=> (S)-3-Hydroxybutanoyl-CoA. Reaction R03026 (ECHS1, EHHADH, HADHA), as in step 26 of reaction sequence 2.
10. (S)-3-Hydroxybutanoyl-CoA <=> Acetoacetyl-CoA. Reaction R01975 (HADH, EHHADH), as in step 27 of reaction sequence 2.

Reaction sequence 12 (genes listed for only part of it):
1. L-Methionine <=> S-Adenosyl-L-methionine. Orthophosphate + Diphosphate + S-Adenosyl-L-methionine <=> ATP + L-Methionine + H2O (R00177, EC 2.5.1.6). Catalysed by S-adenosylmethionine synthetase: MAT1A (118882605), MAT2B (118892941), MAT2A (118905679).
2. S-Adenosyl-L-methionine <=> S-Adenosylmethioninamine. S-Adenosyl-L-methionine + H+ <=> S-Adenosylmethioninamine + CO2 (R00178, EC 4.1.1.50). Catalysed by S-adenosylmethionine decarboxylase: 118897513, 118901314, AMD1 (118905480).
3. S-Adenosylmethioninamine <=> 5'-Methylthioadenosine. S-Adenosylmethioninamine + Putrescine <=> 5'-Methylthioadenosine + Spermidine (R01920, EC 2.5.1.16). Catalysed by spermidine synthase: 118888628, SRM (118891792).
4. 5'-Methylthioadenosine <=> 5-Methylthio-D-ribose. Reaction R01401. No gene is listed for this step.
5. 5-Methylthio-D-ribose <=> S-Methyl-5-thio-D-ribose 1-phosphate. Reaction R04143. No gene is listed for this step.
Alternative to steps 4-5: 5'-Methylthioadenosine <=> S-Methyl-5-thio-D-ribose 1-phosphate. 5'-Methylthioadenosine + Orthophosphate <=> Adenine + S-Methyl-5-thio-D-ribose 1-phosphate (R01402, EC 2.4.2.28). Catalysed by 5'-methylthioadenosine phosphorylase: MTAP (118897393); purine-nucleoside/S-methyl-5'-thioadenosine phosphorylase / adenosine deaminase: LACC1 (118884160).
6. S-Methyl-5-thio-D-ribose 1-phosphate <=> S-Methyl-5-thio-D-ribulose 1-phosphate (R04420, EC 5.3.1.23). Catalysed by methylthioribose-1-phosphate isomerase: MRI1 (118893195).
7. S-Methyl-5-thio-D-ribulose 1-phosphate <=> 2,3-Diketo-5-methylthiopentyl-1-phosphate. S-Methyl-5-thio-D-ribulose 1-phosphate <=> 2,3-Diketo-5-methylthiopentyl-1-phosphate + H2O (R07392, EC 4.2.1.109). Catalysed by methylthioribulose-1-phosphate dehydratase: APIP (118900256).
8. 2,3-Diketo-5-methylthiopentyl-1-phosphate <=> 2-Hydroxy-3-keto-5-methylthiopentenyl-1-phosphate. Reaction R07393. No gene is listed for this step.
9. 2-Hydroxy-3-keto-5-methylthiopentenyl-1-phosphate <=> 1,2-Dihydroxy-5-(methylthio)pent-1-en-3-one. Reaction R07394. No gene is listed for this step.
Alternative to steps 8-9: 2,3-Diketo-5-methylthiopentyl-1-phosphate <=> 1,2-Dihydroxy-5-(methylthio)pent-1-en-3-one. 2,3-Diketo-5-methylthiopentyl-1-phosphate + H2O <=> 1,2-Dihydroxy-5-(methylthio)pent-1-en-3-one + Orthophosphate (R07395, EC 3.1.3.77). Catalysed by enolase-phosphatase E1: ENOPH1 (118895418).
10. 1,2-Dihydroxy-5-(methylthio)pent-1-en-3-one <=> 4-Methylthio-2-oxobutanoic acid. 1,2-Dihydroxy-5-(methylthio)pent-1-en-3-one + Oxygen <=> 4-Methylthio-2-oxobutanoic acid + Formate (R07364, EC 1.13.11.54). Catalysed by 1,2-dihydroxy-3-keto-5-methylthiopentene dioxygenase: 118890347, 118892949, 118896916, ADI1 (118905857).
11. 4-Methylthio-2-oxobutanoic acid <=> L-Methionine. 4-Methylthio-2-oxobutanoic acid + L-Glutamate <=> L-Methionine + 2-Oxoglutarate (R07396, EC 2.6.1.5). Catalysed by tyrosine aminotransferase: TAT (118885922).

Reaction sequence 13:
1. L-Leucine <=> 4-Methyl-2-oxopentanoate. L-Leucine + 2-Oxoglutarate <=> 4-Methyl-2-oxopentanoate + L-Glutamate (R01090, EC 2.6.1.42). Catalysed by branched-chain amino acid aminotransferase: BCAT2 (118885906), BCAT1 (118902470).
2. 4-Methyl-2-oxopentanoate + Enzyme N6-(lipoyl)lysine => [Dihydrolipoyllysine-residue (2-methylpropanoyl)transferase] S-(3-methylbutanoyl)dihydrolipoyllysine. 4-Methyl-2-oxopentanoate + Thiamin diphosphate <=> 3-Methyl-1-hydroxybutyl-ThPP + CO2 (R07601, EC 1.2.4.4). Catalysed by 2-oxoisovalerate dehydrogenase E1 component subunit alpha: BCKDHA (118884927); 2-oxoisovalerate dehydrogenase E1 component subunit beta: BCKDHB (118905113). Then: 3-Methyl-1-hydroxybutyl-ThPP + Enzyme N6-(lipoyl)lysine <=> [Dihydrolipoyllysine-residue (2-methylpropanoyl)transferase] S-(3-methylbutanoyl)dihydrolipoyllysine + Thiamin diphosphate (R07602, EC 1.2.4.4). Catalysed by 2-oxoisovalerate dehydrogenase E1 component subunit alpha: BCKDHA; 2-oxoisovalerate dehydrogenase E1 component subunit beta: BCKDHB.

Name of this pathway: Metabolic pathways - Balaenoptera musculus (blue whale)
KEGG pathway bmus01100
